Kluyvera_ascorbata_ATCC_33433 (opencobra/cobratoolbox): Glycine, serine, alanine and threonine metabolism
Organism: Kluyvera ascorbata ATCC 33433
21 reactions and 37 genes.

- H2O + O2 + ammonioacetone -> Ammonium + Hydrogen peroxide + methylglyoxal in the cytosol. Aminoacetone:oxygen oxidoreductase(deaminating)(flavin-containing) (EC 1.4.3.21, 1.4.3.4, 1.4.3.6), encoded by g.241367.CDS.4176.
- ATP + L-aspartate(1-) -> ADP + 4-Phospho-L-aspartate in the cytosol. aspartate kinase, irreversible, encoded by (g.241367.CDS.146 or g.241367.CDS.717 or g.241367.CDS.3176 or g.241367.CDS.2010) or g.241367.CDS.3379.
- NADP+ + phosphate + L-Aspartate 4-semialdehyde <-> H+ + NADPH + 4-Phospho-L-aspartate in the cytosol. aspartate-semialdehyde dehydrogenase (EC 1.2.1.11), encoded by (g.241367.CDS.1883 or g.241367.CDS.658) or (g.241367.CDS.1883 or g.241367.CDS.658).
- H2O + Choline sulfate -> H+ + Choline + sulfate in the cytosol. Choline sulfate sulfohydrolase (EC 3.1.6.6), encoded by g.241367.CDS.3996.
- NAD+ + Choline -> H+ + NADH + betaine aldehyde in the cytosol. choline dehydrogenase (EC 1.1.1, 1.1.1.1), encoded by g.241367.CDS.1804 or g.241367.CDS.4133 or g.241367.CDS.648 or g.241367.CDS.3209 or g.241367.CDS.3105 or g.241367.CDS.4096 or g.241367.CDS.4413 or g.241367.CDS.2620.
- NAD+ + L-homoserine <-> H+ + NADH + L-Aspartate 4-semialdehyde in the cytosol. homoserine dehydrogenase (NADH), encoded by (g.241367.CDS.717 or g.241367.CDS.3176) or (g.241367.CDS.3176 or g.241367.CDS.717).
- NADP+ + L-homoserine <-> H+ + NADPH + L-Aspartate 4-semialdehyde in the cytosol. homoserine dehydrogenase (NADPH) (EC 1.1.1.3), encoded by (g.241367.CDS.717 or g.241367.CDS.3176) or (g.241367.CDS.717 or g.241367.CDS.3176).
- ATP + L-homoserine -> H+ + ADP + O-phosphonato-L-homoserine(2-) in the cytosol. homoserine kinase (EC 2.7.1.39), encoded by g.241367.CDS.3377.
- H2O + O-phosphonato-L-homoserine(2-) -> phosphate + L-threonine in the cytosol. threonine synthase (EC 4.2.3.1), encoded by g.241367.CDS.3474.
- L-threonine <-> Glycine + acetaldehyde in the cytosol. Threonine Aldolase, encoded by g.241367.CDS.2186.
- H+ + Glycine + Lipoylprotein -> CO2 + S-Aminomethyldihydrolipoylprotein in the cytosol. glycine-cleavage complex (EC 1.4.4.2), encoded by g.241367.CDS.3321.
- 5,6,7,8-Tetrahydrofolate + S-Aminomethyldihydrolipoylprotein -> Ammonium + Dihydrolipolprotein + 5,10-Methylenetetrahydrofolate in the cytosol. glycine cleavage complex (EC 2.1.2.10), encoded by (g.241367.CDS.3493 and g.241367.CDS.3461) or g.241367.CDS.993.
- NAD+ + Dihydrolipolprotein -> H+ + NADH + Lipoylprotein in the cytosol. glycine-cleavage complex (EC 1.8.1.4), encoded by (g.241367.CDS.3461 and g.241367.CDS.3321) or (unknown gene and g.241367.CDS.3461 and unknown gene).
- 5,6,7,8-Tetrahydrofolate + L-serine <-> H2O + Glycine + 5,10-Methylenetetrahydrofolate in the cytosol. glycine hydroxymethyltransferase, reversible (EC 2.1.2.1), encoded by g.241367.CDS.545 or g.241367.CDS.2372.
- Acetyl-CoA + Glycine <-> CoA + L-2-amino-3-oxobutanoic acid in the cytosol. glycine C-acetyltransferase (EC 2.3.1.29, 2.3.1.37), encoded by g.241367.CDS.2123.
- NAD+ + L-threonine -> H+ + NADH + L-2-amino-3-oxobutanoic acid in the cytosol. L-threonine dehydrogenase (EC 1.1.1.103), encoded by g.241367.CDS.2986 or g.241367.CDS.2986.
- L-threonine -> Ammonium + 2-Oxobutanoate in the cytosol. L-threonine deaminase (EC 4.3.1.19), encoded by g.241367.CDS.1489 or g.241367.CDS.3019.
- NAD+ + 3-Phospho-D-glycerate <-> H+ + NADH + 3-phosphonatooxypyruvate(3-) in the cytosol. 3-Phospho-D-glycerateNAD+ 2-oxidoreductase, encoded by g.241367.CDS.3336 or g.241367.CDS.3471 or g.241367.CDS.3594.
- L-glutamate(1-) + 3-phosphonatooxypyruvate(3-) -> 2-Oxoglutarate + O-Phospho-L-serine in the cytosol. phosphoserine transaminase (EC 2.6.1.52), encoded by g.241367.CDS.1403.
- H2O + O-Phospho-L-serine -> phosphate + L-serine in the cytosol. phosphoserine phosphatase (L-serine) (EC 3.1.3.3), encoded by g.241367.CDS.2404 or g.241367.CDS.2882.
- D-serine -> Ammonium + pyruvate in the cytosol. d_Serine deaminase (EC 4.3.1.18), encoded by g.241367.CDS.2506.